GCA_040096145.1 (dienerlab/2026_strain_course): L-aspartate degradation II (aerobic)
Organism: an organism or community that the file does not name
4 reactions and 5 genes.

1. L-Glutamate:ammonia ligase (ADP-forming) (rxn00187_c0), EC 6.3.1.2
   NH3 + ATP + L-Glutamate -> Phosphate + H+ + ADP + L-Glutamine  (cytosol)
   Genes: JBBMFH010000019_1_89

2. L-Aspartate ammonia-lyase (rxn00347_c0), EC 4.3.1.1
   L-Aspartate -> NH3 + Fumarate  (cytosol)
   Genes: JBBMFH010000001_1_136 or JBBMFH010000004_1_222 or JBBMFH010000004_1_57 or JBBMFH010000010_1_133

3. glutamine synthetase, putative (rxn31278_c0), EC 6.3.1.2
   NH3 + ATP + Undecaprenyl-diphospho-N-acetylmuramoyl-(N-acetylglucosamine)-L-alanyl-D-glutamyl-L-lysyl-D-alanyl-D-alanine -> Phosphate + H+ + ADP + Undecaprenyl-diphospho-N-acetylmuramoyl-(N-acetylglucosamine)-L-alanyl-D-glutaminyl-L-lysyl-D-alanyl-D-alanine  (cytosol)
   Genes: JBBMFH010000019_1_89

4. glutamine synthetase, putative (rxn31279_c0), EC 6.3.1.2
   NH3 + ATP + Undecaprenyl-diphospho-N-acetylmuramoyl--N-acetylglucosamine-L-ala-D-glu-meso-2-6-diaminopimeloyl-D-ala-D-ala -> Phosphate + H+ + ADP + Undecaprenyl-diphospho-N-acetylmuramoyl-(N-acetylglucosamine)-L-alanyl-D-glutaminyl-meso-2,6-diaminopimeloyl-D-alanyl-D-alanine  (cytosol)
   Genes: JBBMFH010000019_1_89

Genes: JBBMFH010000019_1_89, JBBMFH010000001_1_136, JBBMFH010000004_1_222, JBBMFH010000004_1_57, JBBMFH010000010_1_133